TBhypo3463Balanced (celawson87/reverseEcology): Riboflavin, FMN and FAD metabolism
Organism: an organism or community that the file does not name
3 reactions and 2 genes.

reaction | equation | compartment | EC | gene rule | PMID
5-amino-6-(5-phosphoribitylamino)uracil:NADP+ 1'-oxidoreductase | NADP + 5-Amino-6--5-phosphoribitylaminouracil <=> H+ + NADPH + 5-Amino-6--5-phosphoribosylaminouracil | cytoplasm | 1.1.1.193 | kb|g.234903.CDS.941 | -
2,5-Diamino-6-hydroxy-4-(5-phosphoribosylamino)-pyrimidine | H+ + H2O + 2,5-Diamino-6-(5'-phosphoribosylamino)-4-pyrimidineone => NH3 + 5-Amino-6--5-phosphoribosylaminouracil | cytoplasm | 3.5.4.26 | kb|g.234903.CDS.941 and kb|g.234903.CDS.941 | -
6,7-Dimethyl-8-(1-D-ribityl)lumazine:6,7-dimethyl-8-(1-D-ribityl) | 4--1-D-Ribitylamino-5-aminouracil + 3-4-dihydroxy-2-butanone4-phosphate <=> H+ + 2 H2O + Phosphate + 6-7-Dimethyl-8--1-D-ribityllumazine | cytoplasm | 2.5.1.9 | kb|g.234903.CDS.944 | -

Genes: kb|g.234903.CDS.941, kb|g.234903.CDS.944